Cardiolipin Biosynthesis CL(11:0/i-15:0/20:0/23:0) (PW264171)

Organism: Mus musculus
Category: Metabolic
Propagated by homology from PW189674

Description
Cardiolipin (CL) is an important component of the inner mitochondrial membrane where it constitutes about 20% of the total lipid composition. It is essential for the optimal function of numerous enzymes that are involved in mitochondrial energy metabolism (Wikipedia). Cardiolipin biosynthesis occurs mainly in the mitochondria, but there also exists an alternative synthesis route for CDP-diacylglycerol that takes place in the endoplasmic reticulum. This second route may supplement this pathway. All membrane-localized enzymes are coloured dark green in the image. First, dihydroxyacetone phosphate (or glycerone phosphate) from glycolysis is used by the cytosolic enzyme glycerol-3-phosphate dehydrogenase [NAD(+)] to synthesize sn-glycerol 3-phosphate. Second, the mitochondrial outer membrane enzyme glycerol-3-phosphate acyltransferase esterifies an acyl-group to the sn-1 position of sn-glycerol 3-phosphate to form 1-acyl-sn-glycerol 3-phosphate (lysophosphatidic acid or LPA). Third, the enzyme 1-acyl-sn-glycerol-3-phosphate acyltransferase converts LPA into phosphatidic acid (PA or 1,2-diacyl-sn-glycerol 3-phosphate) by esterifying an acyl-group to the sn-2 position of the glycerol backbone. PA is then transferred to the inner mitochondrial membrane to continue cardiolipin synthesis. Fourth, magnesium-dependent phosphatidate cytidylyltransferase catalyzes the conversion of PA into CDP-diacylglycerol. Fifth, CDP-diacylglycerol--glycerol-3-phosphate 3-phosphatidyltransferase synthesizes phosphatidylglycerophosphate (PGP). Sixth, phosphatidylglycerophosphatase and protein-tyrosine phosphatase dephosphorylates PGP to form phosphatidylglycerol (PG). Last, cardiolipin synthase catalyzes the synthesis of cardiolipin by transferring a phosphatidyl group from a second CDP-diacylglycerol to PG. It requires a divalent metal cation cofactor.